AGORA2 Staphylococcus aureus M1466: Nucleotide interconversion
Organism: Staphylococcus aureus M1466
67 reactions and 30 genes.

reaction | equation | compartment | EC | gene rule | PMID
2,3-Cyclic UMP 3-nucleotidohydrolase | 2,3-cyclic UMP(1-) + Water => 3-UMP(2-) + proton | cytosol | 3.1.4.16 | I896_RS13160 or I896_RS04660 | -
2,3-Cyclic CMP 3-nucleotidohydrolase | 2,3-Cyclic CMP + Water => 3-cmp + proton | cytosol | 3.1.4.16 | I896_RS04660 or I896_RS13160 | -
2,3-Cyclic AMP 3-nucleotidohydrolase | 2,3-Cyclic AMP + Water => 3-AMP(2-) + proton | cytosol | 3.1.4.16 | I896_RS13160 or I896_RS04660 | -
2,3-Cyclic GMP 3-nucleotidohydrolase | 2,3-Cyclic GMP + Water => 3-GMP + proton | cytosol | 3.1.4.16 | I896_RS04660 or I896_RS13160 | -
Adenylate Kinase | AMP + ATP <=> 2 ADP | cytosol | 2.7.4.3 | 1303787.3.2271_17.peg | -
adenylate kinase (Inorganic triphosphate) | AMP + triphosphate(5-) <=> ADP + Diphosphate | cytosol | 2.7.4.3 | I896_RS07650 | -
Adentylate Kinase (GTP) | AMP + GTP <=> ADP + GDP | cytosol | 2.7.4.10, 2.7.4.4 | 1303787.3.2271_17.peg | -
Adenylate Cyclase | ATP => 3,5-cyclic AMP(1-) + Diphosphate | cytosol | 4.6.1.1 | I896_RS13060 or I896_RS13060 | -
ADPribose Diphosphatase | ADPribose + Water => AMP + 2 proton + alpha-D-Ribose 5-phosphate | cytosol | 3.6.1.13 | I896_RS16130 | -
3, 5-Bisphosphate Nucleotidase | Water + adenosine 3,5-bismonophosphate(4-) => AMP + hydrogenphosphate | cytosol | 3.1.3.7, 3.1.3.97 | - | -
ATPcytidine 5-Phosphotransferase | ATP + Cytidine => ADP + CMP + proton | cytosol | 2.7.1.213, 2.7.1.48 | I896_RS16680 | -
cytidine kinase (GTP) | Cytidine + GTP => CMP + GDP + proton | cytosol | 2.7.1.213, 2.7.1.48 | I896_RS16680 | -
Cytidylate Kinase (CMP) | ATP + CMP <=> ADP + CDP | cytosol | 2.7.4.14, 2.7.4.25 | I896_RS15715 | -
adenylate kinase (CTP) | AMP + CTP <=> ADP + CDP | cytosol | - | 1303787.3.2271_17.peg | -
Nucleoside-Diphosphate Kinase (ATP:CDP) | ATP + CDP <=> ADP + CTP | cytosol | 2.7.4.6 | I896_RS15675 | -
ribonucleoside-triphosphate reductase (CTP) | CTP + Reduced thioredoxin => dCTP + Water + Oxidized thioredoxin | cytosol | 1.17.4.2 | I896_RS09545 | -
adenylate kinase (dCTP) | AMP + dCTP <=> ADP + dCDP | cytosol | - | 1303787.3.2271_17.peg | -
Cytidylate Kinase (dCMP) | ATP + dCMP <=> ADP + dCDP | cytosol | 2.7.4.13, 2.7.4.14, 2.7.4.25 | I896_RS15715 | -
Nucleoside-Diphosphate Kinase (ATP:dCDP) | ATP + dCDP <=> ADP + dCTP | cytosol | 2.7.4.6 | I896_RS15675 | -
Ribonucleoside-Diphosphate Reductase (CDP) | CDP + Reduced thioredoxin => dCDP + Water + Oxidized thioredoxin | cytosol | 1.17.4.1 | I896_RS11830 and I896_RS11825 and I896_RS11835 | -
Deoxyuridine Kinase (ATP:Deoxyuridine) | ATP + Deoxyuridine => ADP + dUMP + proton | cytosol | 2.7.1.145, 2.7.1.21 | I896_RS07115 | -
Thymidylate Synthase | dUMP + 5,10-Methylenetetrahydrofolate => 7,8-Dihydrofolate + dTMP | cytosol | 2.1.1.45 | 1303787.3.1406_20.peg | -
DTMP Kinase | ATP + dTMP => ADP + dTDP | cytosol | 2.7.4.12, 2.7.4.13, 2.7.4.9 | I896_RS10535 | -
adenylate kinase (dTTP) | AMP + dTTP <=> ADP + dTDP | cytosol | - | 1303787.3.2271_17.peg | -
Nucleoside-Diphosphate Kinase (ATP:dTDP) | ATP + dTDP <=> ADP + dTTP | cytosol | 2.7.4.6 | I896_RS15675 | -
Deoxyuridine Phosphorylase | Deoxyuridine + hydrogenphosphate <=> 2-Deoxy-D-ribose 1-phosphate + uracil | cytosol | 2.4.2.1, 2.4.2.2, 2.4.2.3, 2.4.2.4 | (I896_RS04615 or I896_RS07210) or I896_RS07200 | -
Inosine hydrolase | Water + Inosine => Hypoxanthine + D-ribose | cytosol | 3.2.2.8 | I896_RS05140 | -
Nucleoside-Diphosphate Kinase (ATP:GDP) | ATP + GDP <=> ADP + GTP | cytosol | 2.7.4.6 | I896_RS15675 | -
Nucleoside-Diphosphate Kinase (ATP:UDP) | ATP + UDP <=> ADP + UTP | cytosol | 2.7.4.6 | 1303787.3.1447_16.peg | -
CTP Synthase (NH3) | ATP + Ammonium + UTP => ADP + CTP + 2 proton + hydrogenphosphate | cytosol | 6.3.4.2 | I896_RS07155 | -
UTPcytidine 5-phosphotransferase | Cytidine + UTP => CMP + proton + UDP | cytosol | 2.7.1.48 | I896_RS16680 | -
ribonucleoside-triphosphate reductase (UTP) | Reduced thioredoxin + UTP => dUTP + Water + Oxidized thioredoxin | cytosol | 1.17.4.2 | I896_RS09545 | -
adenylate kinase (dUTP) | AMP + dUTP <=> ADP + dUDP | cytosol | - | 1303787.3.2271_17.peg | -
Nucleoside-Diphosphate Kinase (ATP:dUDP) | ATP + dUDP <=> ADP + dUTP | cytosol | 2.7.4.6 | I896_RS15675 | -
Uridine triphosphate:AMP phosphotransferase | AMP + UTP <=> ADP + UDP | cytosol | 2.7.4.10 | 1303787.3.2271_17.peg | -
5-Nucleotidase (AMP) | AMP + Water => Adenosine + hydrogenphosphate | cytosol | 3.1.3.5 | I896_RS10145 | -
Purine-Nucleoside Phosphorylase (Adenosine) | Adenosine + hydrogenphosphate <=> Adenine + alpha-D-Ribose 1-phosphate | cytosol | 2.4.2.1 | I896_RS07210 or I896_RS04615 | -
Purine-Nucleoside Phosphorylase (Xanthosine) | hydrogenphosphate + xanthosine <=> alpha-D-Ribose 1-phosphate + Xanthine | cytosol | 2.4.2.-, 2.4.2.1 | I896_RS07210 or I896_RS04615 | -
Ribonucleoside-Diphosphate Reductase (ADP) | ADP + Reduced thioredoxin => dADP + Water + Oxidized thioredoxin | cytosol | 1.17.4.1 | I896_RS11830 and I896_RS11825 and I896_RS11835 | -
adenylate kinase (dATP) | AMP + dATP <=> ADP + dADP | cytosol | - | 1303787.3.2271_17.peg | -
guanylate kinase (GMPdATP) | dATP + GMP <=> dADP + GDP | cytosol | 2.7.4.8 | I896_RS14075 | -
Nucleoside-Diphosphate Kinase (ATP:dADP) | ATP + dADP <=> ADP + dATP | cytosol | 2.7.4.6 | I896_RS15675 | -
ATP:AMP Phosphotransferase Ec:2.7.4.11 | ATP + dAMP(2-) <=> ADP + dADP | cytosol | 2.7.4.11 | I896_RS07650 | -
Ribonucleoside-Diphosphate Reductase (GDP) | GDP + Reduced thioredoxin => dGDP + Water + Oxidized thioredoxin | cytosol | 1.17.4.1 | I896_RS11835 and I896_RS11825 and I896_RS11830 | -
adenylate kinase (dGTP) | AMP + dGTP <=> ADP + dGDP | cytosol | - | 1303787.3.2271_17.peg | -
Deoxyguanylate Kinase (dGMP:ATP) | ATP + dGMP <=> ADP + dGDP | cytosol | 2.7.4.12, 2.7.4.13, 2.7.4.8 | I896_RS14075 | -
Nucleoside-Diphosphate Kinase (ATP:dGDP) | ATP + dGDP <=> ADP + dGTP | cytosol | 2.7.4.6 | I896_RS15675 | -
Ribonucleoside-Diphosphate Reductase (UDP) | Reduced thioredoxin + UDP => dUDP + Water + Oxidized thioredoxin | cytosol | 1.17.4.1 | I896_RS11835 and I896_RS11825 and I896_RS11830 | -
ribonucleoside-triphosphate reductase (ATP) | ATP + Reduced thioredoxin => dATP + Water + Oxidized thioredoxin | cytosol | 1.17.4.2 | I896_RS09545 | -
ribonucleoside-triphosphate reductase (GTP) | GTP + Reduced thioredoxin => dGTP + Water + Oxidized thioredoxin | cytosol | 1.17.4.2 | I896_RS09545 | -
Thymidine Kinase (ATP:Thymidine) | ATP + Thymidine => ADP + dTMP + proton | cytosol | 2.7.1.145, 2.7.1.21 | I896_RS07115 | -
uridylate kinase (UMP) | ATP + UMP => ADP + UDP | cytosol | 2.7.4.22 | - | -
Adenylosuccinate Synthase | L-aspartate + GTP + IMP => N6-(1,2-Dicarboxyethyl)-AMP + GDP + 2 proton + hydrogenphosphate | cytosol | 6.3.4.4 | 1303787.3.2762.peg | -
ITPcytidine 5-phosphotransferase | Cytidine + ITP(3-) => CMP + proton + IDP(3-) | cytosol | 2.7.4.14 | I896_RS15715 | -
Nucleoside-Diphosphate Kinase (ATP:IDP) | ATP + IDP(3-) <=> ADP + ITP(3-) | cytosol | 2.7.4.6 | I896_RS15675 | -
Deoxyadenosine Kinase | ATP + 2-deoxyadenosine => ADP + dAMP(2-) + proton | cytosol | 2.7.1.145, 2.7.1.74, 2.7.1.76 | (I896_RS10960 or I896_RS10965) and (I896_RS10965 or I896_RS10960) | -
5-Nucleotidase (dAMP) | dAMP(2-) + Water => 2-deoxyadenosine + hydrogenphosphate | cytosol | 3.1.3.5, 3.1.3.89 | I896_RS10145 | -
Guanylate Kinase (GMP:ATP) | ATP + GMP <=> ADP + GDP | cytosol | 2.7.4.8 | I896_RS14075 | -
GMP Reductase | GMP + 2 proton + Nicotinamide adenine dinucleotide phosphate - reduced => IMP + Nicotinamide adenine dinucleotide phosphate + Ammonium | cytosol | 1.7.1.7 | 1303787.3.1319.peg | -
IMP Dehydrogenase | Water + IMP + Nicotinamide adenine dinucleotide => proton + Nicotinamide adenine dinucleotide - reduced + Xanthosine 5-phosphate | cytosol | 1.1.1.205 | 1303787.3.333_21.peg | -
GMP Synthase | ATP + L-glutamine + Water + Xanthosine 5-phosphate => AMP + L-glutamate + GMP + 2 proton + Diphosphate | cytosol | 6.3.5.2 | 1303787.3.332_17.peg | -
5-Nucleotidase (GMP) | GMP + Water => Guanosine + hydrogenphosphate | cytosol | 3.1.3.5 | I896_RS10145 | -
Guanosine ribohydrolase | Guanosine + Water => Guanine + D-ribose | cytosol | 3.2.2.1 | I896_RS05140 | -
5-Nucleotidase (XMP) | Water + Xanthosine 5-phosphate => hydrogenphosphate + xanthosine | cytosol | 3.1.3.5 | I896_RS10145 | -
Xanthosine hydrolase | Water + xanthosine => D-ribose + Xanthine | cytosol | 3.2.2.8 | I896_RS05140 | -
5-Nucleotidase (dGMP) | dGMP + Water => Deoxyguanosine + hydrogenphosphate | cytosol | 3.1.3.5, 3.1.3.89 | I896_RS10145 | -
ATP:Deoxyguanosine 5-Phosphotransferase | ATP + Deoxyguanosine => ADP + dGMP + proton | cytosol | 2.7.1.113 | (I896_RS10960 or I896_RS10965) and (I896_RS10965 or I896_RS10960) | -